One subsystem of 1579.0 (lanl/friendlyNets), a genome-scale metabolic model of Lactobacillus acidophilus: 15 reactions and 12 genes.
The model file names no subsystems; reactions are grouped by the subsystem or pathway that their identifiers have in BiGG, VMH, KEGG or MetaCyc, so a group may be only a fragment of its pathway.

- ATP + L-Aspartate ⇌ 4-Phospho-L-aspartate + ADP in the cytosol. ATP:L-aspartate 4-phosphotransferase (EC 2.7.2.4), encoded by SO785_RS02735 [WP_003547730.1] or SO785_RS04415 [WP_003546873.1].
- NADPH + H+ + 4-Phospho-L-aspartate → NADP + Phosphate + L-Aspartate4-semialdehyde in the cytosol. L-Aspartate-4-semialdehyde:NADP+ oxidoreductase (phosphorylating) (EC 1.2.1.11), encoded by WP_021874200.1.
- L-Homoserine + NAD ⇌ NADH + H+ + L-Aspartate4-semialdehyde in the cytosol. L-Homoserine:NAD+ oxidoreductase (EC 1.1.1.3), encoded by SO785_RS02745 [WP_003547725.1].
- NADP + L-Homoserine ⇌ NADPH + H+ + L-Aspartate4-semialdehyde in the cytosol. L-Homoserine:NADP+ oxidoreductase (EC 1.1.1.3), encoded by SO785_RS02745 [WP_003547725.1].
- Glycerate + ATP → 3-Phosphoglycerate + ADP + H+ in the cytosol. ATP:(R)-glycerate 3-phosphotransferase (EC 2.7.1.31), encoded by SO785_RS05045 [WP_003546645.1].
- 5-10-Methylenetetrahydrofolate + H2O + Glycine ⇌ Tetrahydrofolate + L-Serine in the cytosol. 5,10-Methylenetetrahydrofolate:glycine hydroxymethyltransferase (EC 2.1.2.1), encoded by glyA [WP_003548972.1].
- L-Serine → NH3 + Pyruvate in the cytosol. L-serine ammonia-lyase (EC 4.2.1.13, 4.3.1.17, 4.3.1.19), encoded by SO785_RS01920 [WP_011254449.1] and sdaAA [WP_003548060.1].
- L-Serine + Homocysteine → (2R)-2-azaniumyl-4-{[(2R)-2-azaniumyl-2-carboxylatoethyl]sulfanyl}butanoate + H2O in the cytosol. L-serine hydro-lyase (adding homocysteine; L-cystathionine-forming) (EC 4.2.1.22), no gene assigned.
- NADP + Glycerate ⇌ Hydroxypyruvate + NADPH + H+ in the cytosol. D-Glycerate:NADP+ 2-oxidoreductase (EC 1.1.1.79, 1.1.1.81), encoded by SO785_RS03990 [WP_011254294.1].
- NAD + Glycerate ⇌ NADH + H+ + Hydroxypyruvate in the cytosol. D-Glycerate:NAD+ 2-oxidoreductase (EC 1.1.1.26, 1.1.1.29, 1.1.1.81), encoded by SO785_RS03990 [WP_011254294.1].
- ATP + L-Homoserine → O-Phospho-L-homoserine + ADP + H+ in the cytosol. ATP:L-homoserine O-phosphotransferase (EC 2.7.1.39), encoded by WP_021874233.1.
- H2O + O-Phospho-L-homoserine → Phosphate + L-Threonine in the cytosol. O-phospho-L-homoserine phosphate-lyase (adding water;L-threonine-forming) (EC 4.2.3.1, 4.2.99.2), encoded by thrC [WP_003547727.1].
- NAD + Choline ⇌ Betaine aldehyde + NADH + H+ in the cytosol. choline dehydrogenase (EC 1.1.1.1), encoded by adhE [WP_003546132.1].
- Glycine + H+ + Succinyl-CoA → CoA + CO2 + 5-Aminolevulinate in the cytosol. Succinyl-CoA:glycine C-succinyl-transferase(decarboxylating) (EC 2.3.1.37), no gene assigned.
- Glycine + Acetaldehyde → L-Threonine in the cytosol. L-threonine acetaldehyde-lyase (glycine-forming) (EC 4.1.2.5), no gene assigned.

Subsystem: Glycine, serine and threonine metabolism